# Terpenoid backbone biosynthesis - Pseudomonas savastanoi pv. savastanoi
KEGG pathway psav00900
Organism: Pseudomonas savastanoi pv. savastanoi (Prokaryotes > Bacteria > other Gammaproteobacteria > Pseudomonas)
Derived from the reference map by orthology, which does not show that the pathway is active here.
Only part of this genome's gene assignments is listed here.
Class: Metabolism > Metabolism of terpenoids and polyketides

Reactions
  Acetyl-CoA <=> Acetoacetyl-CoA. 2 Acetyl-CoA <=> CoA + Acetoacetyl-CoA (R00238, EC 2.3.1.9). Catalysed by acetyl-CoA C-acetyltransferase: PSA3335_04000, PSA3335_07685, PSA3335_14460, PSA3335_15680.
  4-(Cytidine 5'-diphospho)-2-C-methyl-D-erythritol => 2-Phospho-4-(cytidine 5'-diphospho)-2-C-methyl-D-erythritol. 4-(Cytidine 5'-diphospho)-2-C-methyl-D-erythritol + ATP <=> 2-Phospho-4-(cytidine 5'-diphospho)-2-C-methyl-D-erythritol + ADP (R05634, EC 2.7.1.148). Catalysed by 4-diphosphocytidyl-2-C-methyl-D-erythritol kinase: PSA3335_08495.
  trans,trans-Farnesyl diphosphate => di-trans,poly-cis-Undecaprenyl diphosphate. trans,trans-Farnesyl diphosphate + 8 Isopentenyl diphosphate <=> di-trans,poly-cis-Undecaprenyl diphosphate + 8 Diphosphate (R06447, EC 2.5.1.31). Catalysed by undecaprenyl diphosphate synthase: PSA3335_10940.
  trans,trans-Farnesyl diphosphate => all-trans-Octaprenyl diphosphate. trans,trans-Farnesyl diphosphate + 5 Isopentenyl diphosphate <=> all-trans-Octaprenyl diphosphate + 5 Diphosphate (R09248, EC 2.5.1.90). Catalysed by octaprenyl-diphosphate synthase: PSA3335_22985.
